AGORA2 Acinetobacter radioresistens DSM 6976: Alanine and aspartate metabolism
Organism: Acinetobacter radioresistens DSM 6976
10 reactions and 17 genes.

reaction | equation | compartment | EC | gene rule | PMID
Alanine Racemase | L-alanine <-> D-alanine | cytosol | 5.1.1.1 | 981334.4.2214.peg | -
D-alanine--D-alanine ligase (EC 6.3.2.4) | 2 D-alanine + ATP -> ADP + D-Alanyl-D-alanine + H+ + phosphate | cytosol | 6.3.2.4 | - | -
D-Amino acid dehydrogenase | D-alanine + FAD + H2O -> FADH2 + Ammonium + Pyruvate | cytosol | 1.4.99.1 | WP_005025613.1 or F939_RS08755 | -
L-Asparagine:hydroxylamine gamma-aspartyltransferase | L-asparagine + H+ + Hydroxylamine <-> L-Aspartylhydroxamate + Ammonium | cytosol | - | gltA | -
N-Acetyl-L-Aspartate Amidohydrolase | N-acetyl-L-aspartate(2-) + H2O -> Acetate + L-aspartate | cytosol | 3.5.1.15 | WP_005023959.1 or F939_RS04365 | -
Argininosuccinate Synthase | L-aspartate + ATP + L-citrulline -> AMP + N(omega)-(L-Arginino)succinate + H+ + Diphosphate | cytosol | 6.3.4.5 | 981334.4.141_23.peg | -
Argininosuccinate Lyase | N(omega)-(L-Arginino)succinate <-> L-arginine + Fumarate | cytosol | 4.3.2.1 | 981334.4.2188_26.peg or 981334.4.949_25.peg | -
L-aspartase | L-aspartate -> Fumarate + Ammonium | cytosol | 4.3.1.1 | WP_005025805.1 or F939_RS09500 | -
Aspartate Transaminase | 2-Oxoglutarate + L-aspartate <-> L-glutamate + Oxaloacetate | cytosol | 2.6.1.1 | 981334.4.1370.peg or 981334.4.1457.peg or 981334.4.1481.peg or 981334.4.1505.peg | -
L-Asparagine Amidohydrolase / Cyanoamino Acid Metabolism / Nitrogen Metabolism Ec:3.5.1.1 Ec:3.5.1.38 | L-asparagine + H2O -> L-aspartate + Ammonium | cytosol | 3.5.1.38 | 981334.4.469_15.peg or 981334.4.535_15.peg | -